One subsystem of 210007.7 (emmamglass/PATHGENN), a genome-scale metabolic model of Streptococcus mutans UA159: 65 reactions and 73 genes.
The model file names no subsystems; reactions are grouped by the subsystem or pathway that their identifiers have in BiGG, VMH, KEGG or MetaCyc, so a group may be only a fragment of its pathway.
Identifiers like smut:SMUGS5_00400 are KEGG genes, often of other species, which seem to stand in for this genome's matching genes.

- PPi -> UTP in the cytosol. UTP:RNA uridylyltransferase (EC 2.7.7.48, 2.7.7.52, 2.7.7.6), encoded by smut:SMUGS5_00400 or coo:CCU_27490 or dav:DESACE_01810 or smu:SMU_1989 or smu:SMU_479 or smu:SMU_2001 or smu:SMU_1990.
- UTP + Cytidine <-> UDP + CMP + H+ in the cytosol. UTP:cytidine 5'-phosphotransferase (EC 2.7.1.48), encoded by smj:SMULJ23_0718.
- UTP + Uridine <-> UDP + H+ + UMP in the cytosol. UTP:uridine 5'-phosphotransferase (EC 2.7.1.48), encoded by smj:SMULJ23_0718.
- UMP + ATP + H+ <-> UDP + ADP in the cytosol. Ump Kinase (EC 2.7.4.14, 2.7.4.22, 2.7.4.4), encoded by smu:SMU_1625 or smua:SMUFR_0607.
- Uridine + ITP <-> IDP + H+ + UMP in the cytosol. ITP:uridine 5'-phosphotransferase (EC 2.7.1.48), encoded by smj:SMULJ23_0718.
- ITP + Cytidine <-> CMP + H+ + IDP in the cytosol. ITP:cytidine 5'-phosphotransferase (EC 2.7.1.48), encoded by smj:SMULJ23_0718.
- Uridine + dUTP <-> H+ + UMP + dUDP in the cytosol. dUTP:uridine 5'-phosphotransferase (EC 2.7.1.48), encoded by smj:SMULJ23_0718.
- dGTP + Uridine <-> H+ + UMP + dGDP in the cytosol. dGTP:uridine 5'-phosphotransferase (EC 2.7.1.48), encoded by smj:SMULJ23_0718.
- GTP + Uridine <-> GDP + H+ + UMP in the cytosol. GTP:uridine 5'-phosphotransferase (EC 2.7.1.48), encoded by smj:SMULJ23_0718.
- Uridine + dCTP <-> H+ + UMP + dCDP in the cytosol. dCTP:uridine 5'-phosphotransferase (EC 2.7.1.48), encoded by smj:SMULJ23_0718.
- Uridine + TTP <-> H+ + UMP + dTDP in the cytosol. dTTP:uridine 5'-phosphotransferase (EC 2.7.1.48), encoded by smj:SMULJ23_0718.
- ATP + Uridine <-> ADP + H+ + UMP in the cytosol. ATP:uridine 5'-phosphotransferase (EC 2.7.1.48), encoded by smj:SMULJ23_0718.
- dATP + Uridine <-> H+ + UMP + dADP in the cytosol. dATP:uridine 5'-phosphotransferase (EC 2.7.1.48), encoded by smj:SMULJ23_0718.
- H2O + UMP -> Phosphate + Uridine in the cytosol. Rxnqt-4150 (EC 3.1.3.5), encoded by paee:R70331_06225 or llm:llmg_0192 or stf:Ssal_01083 or bih:BIP78_1623.
- Phosphate + Uridine <-> Uracil + Ribose 1-phosphate in the cytosol. Uridine:Phosphate Alpha-D-Ribosyltransferase (EC 2.4.2.2, 2.4.2.3), encoded by spoa:EQM13_03920 or smu:SMU_1124.
- Uracil + PRPP -> PPi + H+ + UMP in the cytosol. UMP diphosphorylase (EC 2.4.2.9), encoded by smu:SMU_856 or smu:SMU_1673.
- Phosphate + Deoxyuridine <-> deoxyribose-1-phosphate + Uracil in the cytosol. deoxyuridine:orthophosphate 2-deoxy-D-ribosyltransferase (EC 2.4.2.1, 2.4.2.23, 2.4.2.3), encoded by spoa:EQM13_03920 or smu:SMU_1227 or smu:SMU_1124 or smu:SMU_1229.
- Phosphate + Thymidine <-> deoxyribose-1-phosphate + Thymine in the cytosol. Thymidine:Phosphate Deoxy-Alpha-D-Ribosyltransferase (EC 2.4.2.2, 2.4.2.4), encoded by smu:SMU_1124.
- 5-Methylcytosine + H2O + H+ <-> Thymine + NH3 in the cytosol. 5-Methylcytosine aminohydrolase (EC 3.5.4.1), encoded by nma:NMA1129.
- Cytosine + Ribose 1-phosphate -> Phosphate + Cytidine in the cytosol. Cytidine:orthophosphate alpha-D-ribosyltransferase (EC 2.4.2.2), encoded by smu:SMU_1124.
- dCTP + Cytidine <-> CMP + H+ + dCDP in the cytosol. dCTP:cytidine 5'-phosphotransferase (EC 2.7.1.48), encoded by smj:SMULJ23_0718.
- CDP + trdrd <-> dCDP + H2O + trdox in the cytosol. 2'-Deoxycytidine diphosphate:oxidized-thioredoxin 2'-oxidoreductase (EC 1.17.4.1), encoded by smu:SMU_667 or abi:Aboo_1160 or smu:SMU_668c or jpo:G7058_09485.
- ATP + H+ + dCMP <-> ADP + dCDP in the cytosol. Cytidylate Kinase (EC 2.7.4.14, 2.7.4.25), encoded by smua:SMUFR_0607.
- trdrd + UDP <-> trdox + H2O + dUDP in the cytosol. 2'-Deoxyuridine 5'-diphosphate:oxidized-thioredoxin (EC 1.17.4.1), encoded by smu:SMU_667 or abi:Aboo_1160 or smu:SMU_668c or jpo:G7058_09485.
- dUMP + ATP + H+ <-> dUDP + ADP in the cytosol. ATP:dUMP phosphotransferase (EC 2.7.4.4, 2.7.4.9), encoded by smu:SMU_1663 or now:GBF35_50540.
- dUTP + Cytidine <-> CMP + H+ + dUDP in the cytosol. dUTP:cytidine 5'-phosphotransferase (EC 2.7.1.48), encoded by smj:SMULJ23_0718.
- NADPH + H+ + trdox <-> NADP + trdrd in the cytosol. Thioredoxin Reductase (Nadph) (EC 1.6.4.5, 1.8.1.9), encoded by taci:TDSAC_0959 or cln:UPTC3659_1133 or hcv:FTV88_2844 or ran:Riean_0106 or smu:SMU_463 or bprc:D521_1445 or lfs:HFV01_06515.
- TTP + Cytidine <-> CMP + H+ + dTDP in the cytosol. dTTP:cytidine 5'-phosphotransferase (EC 2.7.1.48), encoded by smj:SMULJ23_0718.
- dTMP + ATP + H+ <-> dTDP + ADP in the cytosol. Thymidylate Kinase (EC 2.7.4.12, 2.7.4.13, 2.7.4.9), encoded by smu:SMU_1663 or now:GBF35_50540.
- dGTP + Cytidine <-> CMP + H+ + dGDP in the cytosol. dGTP:cytidine 5'-phosphotransferase (EC 2.7.1.48), encoded by smj:SMULJ23_0718.
- ATP + Cytidine <-> ADP + CMP + H+ in the cytosol. ATP:cytidine 5'-phosphotransferase (EC 2.7.1.-, 2.7.1.213, 2.7.1.48), encoded by smj:SMULJ23_0718.
- GTP + Cytidine <-> GDP + CMP + H+ in the cytosol. GTP:cytidine 5'-phosphotransferase (EC 2.7.1.-, 2.7.1.48), encoded by smj:SMULJ23_0718.
- dATP + Cytidine <-> CMP + H+ + dADP in the cytosol. dATP:cytidine 5'-phosphotransferase (EC 2.7.1.48), encoded by smj:SMULJ23_0718.
- H2O + H+ + Cytidine <-> NH3 + Uridine in the cytosol. Cytidine Deaminase (EC 3.5.4.5), encoded by smu:SMU_1122 or sagp:V193_04415.
- H2O + ATP + L-Glutamine + UTP -> ADP + Phosphate + L-Glutamate + CTP + 2 H+ in the cytosol. CTP synthase (EC 6.3.4.2), encoded by smu:SMU_97.
- ATP + NH3 + UTP -> ADP + Phosphate + CTP + 2 H+ in the cytosol. Utp:Ammonia Ligase (Adp-Forming) (EC 6.3.4.2), encoded by smu:SMU_97.
- PPi -> CTP in the cytosol. Ctp:Rna Cytidylyltransferase (Dna-Directed) (EC 2.7.7.48, 2.7.7.6), encoded by smut:SMUGS5_00400 or coo:CCU_27490 or dav:DESACE_01810 or smu:SMU_1989 or smu:SMU_479 or smu:SMU_2001 or smu:SMU_1990.
- H2O + 2 ATP + L-Glutamine + H2CO3 -> 2 ADP + Phosphate + L-Glutamate + 2 H+ + Carbamoylphosphate in the cytosol. CARBPSYN-RXN (EC 6.3.5.5), encoded by smu:SMU_860 or pmo:Pmob_1700 or haxi:HAALTHF_04080n or smu:SMU_859 or bvu:BVU_4041.
- L-Aspartate + Carbamoylphosphate -> Phosphate + H+ + N-Carbamoyl-L-aspartate in the cytosol. ASPCARBTRANS-RXN (EC 2.1.3.2), encoded by smu:SMU_858.
- N-Carbamoyl-L-aspartate + H+ <-> S-Dihydroorotate + H2O in the cytosol. Dihydroorotase (EC 3.5.2.3), encoded by smu:SMU_1214.
- O2 + S-Dihydroorotate -> H2O2 + Orotate in the cytosol. Dihydroorotate Dehydrogenase (Ambiguous) (EC 1.3.3.1, 1.3.98.1), encoded by smu:SMU_595.
- PPi + H+ + Orotidylic acid <-> Orotate + PRPP in the cytosol. OPRT (EC 2.4.2.10), encoded by smu:SMU_1221.
- NAD + S-Dihydroorotate <-> NADH + H+ + Orotate in the cytosol. (S)-Dihydroorotate:Nad+ Oxidoreductase (EC 1.3.1.14, 1.3.3.2), encoded by smu:SMU_1223 or cow:Calow_1168.
- dUTP + H2O -> PPi + 2 H+ + dUMP in the cytosol. Dutp Pyrophosphatase (EC 3.6.1.19, 3.6.1.23), encoded by smu:SMU_1717c or smut:SMUGS5_01315 or ntr:B0W44_04475.
- H2O + dUMP -> Deoxyuridine + Phosphate in the cytosol. 5'-Nucleotidase (Dump) (EC 3.1.3.5), encoded by paee:R70331_06225 or llm:llmg_0192 or stf:Ssal_01083 or bih:BIP78_1623.
- ATP + Deoxyuridine <-> ADP + H+ + dUMP in the cytosol. ATP:deoxyuridine 5'-phosphotransferase (EC 2.7.1.21), encoded by smua:SMUFR_0949.
- 5-10-Methylenetetrahydrofolate + dUMP -> dTMP + Dihydrofolate in the cytosol. 5,10-Methylenetetrahydrofolate:dUMP C-methyltransferase (EC 2.1.1.45), encoded by smu:SMU_944.
- H2O + dTMP -> Thymidine + Phosphate in the cytosol. 5'-nucleotidase (dTMP) (EC 3.1.3.35, 3.1.3.5), encoded by paee:R70331_06225 or llm:llmg_0192 or stf:Ssal_01083 or bih:BIP78_1623.
- Thymidine + ATP <-> dTMP + ADP + H+ in the cytosol. ATP:thymidine 5'-phosphotransferase (EC 2.7.1.21), encoded by smua:SMUFR_0949.
- H2O + H+ + dCMP <-> NH3 + dUMP in the cytosol. Dcmp Aminohydrolase (EC 3.5.4.12), encoded by smu:SMU_1849.
- H2O + H+ + Deoxycytidine <-> NH3 + Deoxyuridine in the cytosol. Deoxycytidine aminohydrolase (EC 3.5.4.14, 3.5.4.5), encoded by smu:SMU_1122 or sagp:V193_04415.
- Cytosine + H2O + H+ -> Uracil + NH3 in the cytosol. Cytosine aminohydrolase (EC 3.5.4.1), encoded by nma:NMA1129.
- dCMP + H2O -> Deoxycytidine + Phosphate in the cytosol. 5'-Nucleotidase (Dcmp) (EC 3.1.3.-, 3.1.3.5), encoded by paee:R70331_06225 or llm:llmg_0192 or stf:Ssal_01083 or bih:BIP78_1623.
- H2O + CMP -> Phosphate + Cytidine in the cytosol. Cytidine-5'-Monophosphate Phosphohydrolase (EC 3.1.3.5, 3.1.3.91), encoded by paee:R70331_06225 or llm:llmg_0192 or stf:Ssal_01083 or bih:BIP78_1623.
- Orotidylic acid + H+ -> CO2 + UMP in the cytosol. ODCase (EC 4.1.1.23), encoded by smu:SMU_1222.
- PPi -> dCTP in the cytosol. Deoxycytidine Triphosphate:Dna Deoxynucleotidyltransferase (Dna-Directed) (EC 2.7.7.7), encoded by smu:SMU_1192 or mkc:kam1_690 or rrs:RoseRS_1899 or smu:SMU_1662 or smu:SMU_1581 or smu:SMU_628 or lmoi:VV02_05165 or aue:C5O00_12185 or smu:SMU_123 or kbs:EPA93_43445 or smu:SMU_02 or mich:FJK98_25105 or smu:SMU_297 or aaxa:NCTC10138_00417.
- PPi -> TTP in the cytosol. Deoxythymidine Triphosphate:Dna Deoxynucleotidyltransferase (Dna-Directed) (EC 2.7.7.7), encoded by smu:SMU_1192 or mkc:kam1_690 or rrs:RoseRS_1899 or smu:SMU_1662 or smu:SMU_1581 or smu:SMU_628 or lmoi:VV02_05165 or aue:C5O00_12185 or smu:SMU_123 or kbs:EPA93_43445 or smu:SMU_02 or mich:FJK98_25105 or smu:SMU_297 or aaxa:NCTC10138_00417.
- Hydracrylic acid + NADP <-> 3-Oxopropanoate + NADPH + H+ in the cytosol. 3-Hydroxypropionate:Nadp+ Oxidoreductase (EC 1.1.1.-, 1.1.1.298), encoded by psez:HME7025_01674 or smua:SMUFR_0906.
- 2',3'-Cyclic UMP + H2O <-> 3'-UMP + H+ in the cytosol. 2',3'-Cyclic UMP 3'-nucleotidohydrolase (EC 3.1.4.16), encoded by stf:Ssal_01083.
- H2O + 3'-UMP -> Phosphate + Uridine in the cytosol. 3'-nucleotidase (3'-UMP) (EC 3.1.3.6), encoded by stf:Ssal_01083.
- 2',3'-Cyclic CMP + H2O <-> 3'-CMP + H+ in the cytosol. 2',3'-Cyclic CMP 3'-nucleotidohydrolase (EC 3.1.4.16), encoded by stf:Ssal_01083.
- H2O + 3'-CMP -> Phosphate + Cytidine in the cytosol. 3'-nucleotidase (3'-cMP) (EC 3.1.3.6), encoded by stf:Ssal_01083.
- ATP + CMP + H+ <-> ADP + CDP in the cytosol. Cytidylate Kinase (EC 2.7.4.14, 2.7.4.25), encoded by smua:SMUFR_0607.
- Phosphate -> UDP in the cytosol. Polyribonucleotide:Phosphate Uridylyltransferase (EC 2.7.7.8), encoded by sdq:SDSE167_0266 or smu:SMU_155.
- Phosphate -> CDP in the cytosol. Polyribonucleotide:Phosphate Cytidylyltransferase (EC 2.7.7.8), encoded by sdq:SDSE167_0266 or smu:SMU_155.

Genes: smu:SMU_1625, smua:SMUFR_0607, smu:SMU_1663, now:GBF35_50540, smut:SMUGS5_00400, coo:CCU_27490, dav:DESACE_01810, smu:SMU_1989, smu:SMU_479, smu:SMU_2001, smu:SMU_1990, smu:SMU_667, abi:Aboo_1160, smu:SMU_668c, jpo:G7058_09485, smu:SMU_860, pmo:Pmob_1700, haxi:HAALTHF_04080n, smu:SMU_859, bvu:BVU_4041, taci:TDSAC_0959, cln:UPTC3659_1133, hcv:FTV88_2844, ran:Riean_0106, smu:SMU_463, bprc:D521_1445, lfs:HFV01_06515, smu:SMU_1717c, smut:SMUGS5_01315, ntr:B0W44_04475, nma:NMA1129, smj:SMULJ23_0718, paee:R70331_06225, llm:llmg_0192, stf:Ssal_01083, bih:BIP78_1623, smu:SMU_1222, smu:SMU_97, smu:SMU_1192, mkc:kam1_690, rrs:RoseRS_1899, smu:SMU_1662, smu:SMU_1581, smu:SMU_628, lmoi:VV02_05165, aue:C5O00_12185, smu:SMU_123, kbs:EPA93_43445, smu:SMU_02, mich:FJK98_25105, smu:SMU_297, aaxa:NCTC10138_00417, smu:SMU_1221, smu:SMU_944, smua:SMUFR_0949, smu:SMU_1214, smu:SMU_856, smu:SMU_1673, psez:HME7025_01674, smua:SMUFR_0906, smu:SMU_595, smu:SMU_858, spoa:EQM13_03920, smu:SMU_1227, smu:SMU_1124, smu:SMU_1229, smu:SMU_1122, sagp:V193_04415, smu:SMU_1849, smu:SMU_1223, cow:Calow_1168, sdq:SDSE167_0266, smu:SMU_155

Subsystem: Pyrimidine metabolism